A KEGG organism pathway
Organism: Mycobacterium tuberculosis CCDC5180 (Prokaryotes > Bacteria > Actinomycetota > Mycobacterium)
The steps and any description are KEGG's general ones. This genome's genes are matched to them by orthology.

## Reactions
  Cholesterol => Cholest-4-en-3-one. Cholesterol + Oxygen <=> Cholest-4-en-3-one + Hydrogen peroxide (R01459, EC 1.1.3.6). Catalysed by cholesterol oxidase: CCDC5180_3107.
  Cholest-4-en-3-one => Delta4-Dafachronic acid. Cholest-4-en-3-one + 6 Reduced ferredoxin + 6 H+ + 3 Oxygen <=> Delta4-Dafachronic acid + 6 Oxidized ferredoxin + 4 H2O (R11357, EC 1.14.15.29). Catalysed by cholest-4-en-3-one 26-monooxygenase: CCDC5180_3238.
  Androstenedione => Androsta-1,4-diene-3,17-dione. Androstenedione + Acceptor <=> Androsta-1,4-diene-3,17-dione + Reduced acceptor (R09884, EC 1.3.99.4). Catalysed by 3-oxosteroid 1-dehydrogenase: CCDC5180_3230.
  Androsta-1,4-diene-3,17-dione => 9alpha-Hydroxyandrosta-1,4-diene-3,17-dione. Androsta-1,4-diene-3,17-dione + 2 Reduced ferredoxin + 2 H+ + Oxygen <=> 9alpha-Hydroxyandrosta-1,4-diene-3,17-dione + 2 Oxidized ferredoxin + H2O (R09860, EC 1.14.15.30). Catalysed by 3-ketosteroid 9alpha-monooxygenase subunit A: CCDC5180_3219; 3-ketosteroid 9alpha-monooxygenase subunit B: CCDC5180_3264.
  3-Hydroxy-9,10-secoandrosta-1,3,5(10)-triene-9,17-dione => 3,4-Dihydroxy-9,10-secoandrosta-1,3,5(10)-triene-9,17-dione. 3-Hydroxy-9,10-secoandrosta-1,3,5(10)-triene-9,17-dione + Reduced FMN + Oxygen <=> 3,4-Dihydroxy-9,10-secoandrosta-1,3,5(10)-triene-9,17-dione + FMN + H2O (R09819, EC 1.14.14.12). Catalysed by 3-hydroxy-9,10-secoandrosta-1,3,5(10)-triene-9,17-dione monooxygenase: CCDC5180_3263; 3-hydroxy-9,10-secoandrosta-1,3,5(10)-triene-9,17-dione monooxygenase reductase component: CCDC5180_3260.
  3,4-Dihydroxy-9,10-secoandrosta-1,3,5(10)-triene-9,17-dione => 3-Hydroxy-5,9,17-trioxo-4,5:9,10-disecoandrosta-1(10),2-dien-4-oate. 3,4-Dihydroxy-9,10-secoandrosta-1,3,5(10)-triene-9,17-dione + Oxygen <=> 3-Hydroxy-5,9,17-trioxo-4,5:9,10-disecoandrosta-1(10),2-dien-4-oate (R04597, EC 1.13.11.25). Catalysed by 3,4-dihydroxy-9,10-secoandrosta-1,3,5(10)-triene-9,17-dione 4,5-dioxygenase: CCDC5180_3261.
  3-Hydroxy-5,9,17-trioxo-4,5:9,10-disecoandrosta-1(10),2-dien-4-oate => 3-[(3aS,4S,7aS)-7a-Methyl-1,5-dioxo-octahydro-1H-inden-4-yl]propanoate. 3-Hydroxy-5,9,17-trioxo-4,5:9,10-disecoandrosta-1(10),2-dien-4-oate + H2O <=> 3-[(3aS,4S,7aS)-7a-Methyl-1,5-dioxo-octahydro-1H-inden-4-yl]propanoate + (2Z,4Z)-2-Hydroxyhexa-2,4-dienoate (R09883, EC 3.7.1.17). Catalysed by 4,5:9,10-diseco-3-hydroxy-5,9,17-trioxoandrosta-1(10),2-diene-4-oate hydrolase: CCDC5180_3262.
  3-[(3aS,4S,7aS)-7a-Methyl-1,5-dioxo-octahydro-1H-inden-4-yl]propanoate => 3-[(3aS,4S,7aS)-7a-Methyl-1,5-dioxo-octahydro-1H-inden-4-yl]propanoyl-CoA. ATP + 3-[(3aS,4S,7aS)-7a-Methyl-1,5-dioxo-octahydro-1H-inden-4-yl]propanoate + CoA <=> AMP + Diphosphate + 3-[(3aS,4S,7aS)-7a-Methyl-1,5-dioxo-octahydro-1H-inden-4-yl]propanoyl-CoA (R10769, EC 6.2.1.41). Catalysed by HIP---CoA ligase: CCDC5180_3254.
  Cholest-4-en-3-one => (25R)-3-Oxocholest-4-en-26-oate. Cholest-4-en-3-one + 6 Reduced [2Fe-2S] ferredoxin + 3 Oxygen <=> (25R)-3-Oxocholest-4-en-26-oate + 6 Oxidized [2Fe-2S] ferredoxin + 4 H2O (R11361, EC 1.14.15.28). Catalysed by cholest-4-en-3-one 26-monooxygenase: CCDC5180_3211.
  Cholesterol => Cholest-4-en-3-one. Cholesterol + NAD+ <=> Cholest-4-en-3-one + NADH + H+ (R09920, EC 1.1.1.145, 5.3.3.1). Catalysed by 3beta-hydroxy-Delta5-steroid dehydrogenase / steroid Delta-isomerase: CCDC5180_1014.
  5alpha-Androstane-3,17-dione => Androstenedione. 5alpha-Androstane-3,17-dione + Acceptor <=> Androstenedione + Reduced acceptor (R01834, EC 1.3.99.5). Catalysed by 3-oxo-5alpha-steroid 4-dehydrogenase: CCDC5180_1654.
  5-Androstene-3,17-dione <=> Androstenedione (R09955, EC 5.3.3.1). Catalysed by steroid Delta-isomerase: CCDC5180_0695.

This pathway is Steroid degradation - Mycobacterium tuberculosis CCDC5180.
KEGG pathway mtl00984
Class: Metabolism > Xenobiotics biodegradation and metabolism
